Microbial metabolism in diverse environments - Streptomyces griseoaurantiacus
KEGG pathway sgrs01120
Organism: Streptomyces griseoaurantiacus (Prokaryotes > Bacteria > Actinomycetota > Streptomyces)
Genes are placed on KEGG's reference pathway by orthology. The organism may not use every step.
Only part of this genome's gene assignments is listed here.
Class: Pathway map

Pentose phosphate pathway, oxidative phase, glucose-6P => ribulose-5P (module M00006, complete in this genome):
1) beta-D-Glucose 6-phosphate <=> D-Glucono-1,5-lactone 6-phosphate. beta-D-Glucose 6-phosphate + NADP+ <=> D-Glucono-1,5-lactone 6-phosphate + NADPH + H+ (R02736, EC 1.1.1.363, 1.1.1.49). Catalysed by glucose-6-phosphate 1-dehydrogenase: zwf (V9K83_05025), zwf (V9K83_25180). Alternatively: beta-D-Glucose 6-phosphate + NAD+ <=> D-Glucono-1,5-lactone 6-phosphate + NADH + H+ (R10907, EC 1.1.1.363). Catalysed by glucose-6-phosphate 1-dehydrogenase: zwf.
2) D-Glucono-1,5-lactone 6-phosphate <=> 6-Phospho-D-gluconate. D-Glucono-1,5-lactone 6-phosphate + H2O <=> 6-Phospho-D-gluconate (R02035, EC 3.1.1.31). Catalysed by 6-phosphogluconolactonase: pgl (V9K83_25170).
3) 6-Phospho-D-gluconate <=> D-Ribulose 5-phosphate. 6-Phospho-D-gluconate + NADP+ <=> D-Ribulose 5-phosphate + CO2 + NADPH + H+ (R01528, EC 1.1.1.44). Catalysed by 6-phosphogluconate dehydrogenase: gndA (V9K83_04010), gnd (V9K83_05040), gnd (V9K83_16370). Alternatively: 6-Phospho-D-gluconate + NAD+ <=> D-Ribulose 5-phosphate + CO2 + NADH + H+ (R10221, EC 1.1.1.343). Catalysed by 6-phosphogluconate dehydrogenase: gndA, gnd.

Ectoine biosynthesis, aspartate => ectoine (module M00033, complete in this genome):
1) L-Aspartate <=> 4-Phospho-L-aspartate. Reaction R00480.
2) 4-Phospho-L-aspartate <=> L-Aspartate 4-semialdehyde. L-Aspartate 4-semialdehyde + Orthophosphate + NADP+ <=> 4-Phospho-L-aspartate + NADPH + H+ (R02291, EC 1.2.1.11). Catalysed by aspartate-semialdehyde dehydrogenase: V9K83_21950.
3) L-Aspartate 4-semialdehyde <=> L-2,4-Diaminobutanoate. L-Glutamate + L-Aspartate 4-semialdehyde <=> 2-Oxoglutarate + L-2,4-Diaminobutanoate (R06977, EC 2.6.1.76). Catalysed by diaminobutyrate-2-oxoglutarate transaminase: V9K83_07875.
4) L-2,4-Diaminobutanoate <=> N(gamma)-Acetyldiaminobutyrate. L-2,4-Diaminobutanoate + Acetyl-CoA <=> N(gamma)-Acetyldiaminobutyrate + CoA (R06978, EC 2.3.1.178). Catalysed by L-2,4-diaminobutyric acid acetyltransferase: ectA (V9K83_25385).
5) N(gamma)-Acetyldiaminobutyrate <=> Ectoine. N(gamma)-Acetyldiaminobutyrate <=> H2O + Ectoine (R06979, EC 4.2.1.108). Catalysed by L-ectoine synthase: V9K83_25375.

Pentose phosphate pathway, non-oxidative phase, fructose-6P => ribose-5P (module M00007, complete in this genome):
1) D-Fructose 6-phosphate + D-Glyceraldehyde 3-phosphate <=> D-Erythrose 4-phosphate + D-Xylulose 5-phosphate (R01067, EC 2.2.1.1). Catalysed by transketolase: V9K83_05600.
2) D-Erythrose 4-phosphate + D-Fructose 6-phosphate <=> Sedoheptulose 7-phosphate + D-Glyceraldehyde 3-phosphate. Sedoheptulose 7-phosphate + D-Glyceraldehyde 3-phosphate <=> D-Erythrose 4-phosphate + D-Fructose 6-phosphate (R08575, EC 2.2.1.2). Catalysed by transaldolase: tal (V9K83_05020), tal (V9K83_25185).
3) Sedoheptulose 7-phosphate + D-Glyceraldehyde 3-phosphate <=> D-Ribose 5-phosphate + D-Xylulose 5-phosphate (R01641, EC 2.2.1.1). Catalysed by transketolase: V9K83_05600.
4) D-Xylulose 5-phosphate <=> D-Ribulose 5-phosphate. D-Ribulose 5-phosphate <=> D-Xylulose 5-phosphate (R01529, EC 5.1.3.1). Catalysed by ribulose-phosphate 3-epimerase: rpe (V9K83_27310).
5) D-Ribulose 5-phosphate <=> D-Ribose 5-phosphate. Reaction R01056.

Dissimilatory nitrate reduction, nitrate => ammonia (module M00530, complete in this genome):
1) Nitrate <=> Nitrite. Nitrite + Acceptor + H2O <=> Nitrate + Reduced acceptor (R00798, EC 1.7.99.-). Catalysed by nitrate reductase / nitrite oxidoreductase, beta subunit: narH (V9K83_28820), narH (V9K83_28870); nitrate reductase gamma subunit: narI (V9K83_28810), narI (V9K83_28880). Alternatively: Nitrate + Hydroquinone <=> Nitrite + Quinone + H2O (R09497, EC 1.7.5.1). Catalysed by nitrate reductase / nitrite oxidoreductase, beta subunit: narH; nitrate reductase gamma subunit: narI.
2) Nitrite <=> Ammonia. Ammonia + 3 NAD+ + 2 H2O <=> Nitrite + 3 NADH + 3 H+ (R00787, EC 1.7.1.15). Catalysed by nitrite reductase (NADH) large subunit: nirB (V9K83_22695); nitrite reductase (NADH) small subunit: nirD (V9K83_22700).

Assimilatory sulfate reduction, sulfate => H2S (module M00176, complete in this genome):
1) Sulfate <=> Adenylyl sulfate. ATP + Sulfate <=> Diphosphate + Adenylyl sulfate (R00529, EC 2.7.7.4). Catalysed by sulfate adenylyltransferase subunit 2: cysD (V9K83_06540).
2) Adenylyl sulfate <=> 3'-Phosphoadenylyl sulfate. ATP + Adenylyl sulfate <=> ADP + 3'-Phosphoadenylyl sulfate (R00509, EC 2.7.1.25). Catalysed by adenylylsulfate kinase: cysC (V9K83_06535).
3) 3'-Phosphoadenylyl sulfate <=> Sulfite. Reaction R02021.
4) Sulfite <=> Hydrogen sulfide. Reaction R00858 or R00859.

Pentose phosphate pathway (Pentose phosphate cycle) (module M00004, partly present):
1) beta-D-Glucose 6-phosphate <=> D-Glucono-1,5-lactone 6-phosphate. Reaction R02736 (zwf), as in step 1 of module M00006. Alternatively: Reaction R10907 (zwf), as in step 1 of module M00006.
2) D-Glucono-1,5-lactone 6-phosphate <=> 6-Phospho-D-gluconate. Reaction R02035 (pgl), as in step 2 of module M00006.
3) 6-Phospho-D-gluconate <=> D-Ribulose 5-phosphate. Reaction R01528 (gndA, gnd), as in step 3 of module M00006. Alternatively: Reaction R10221 (gndA, gnd), as in step 3 of module M00006.
4) D-Ribulose 5-phosphate <=> D-Xylulose 5-phosphate. Reaction R01529 (rpe), as in step 4 of module M00007.
5) From the product of step 3: D-Ribulose 5-phosphate <=> D-Ribose 5-phosphate. Reaction R01056.
6) D-Ribose 5-phosphate + D-Xylulose 5-phosphate <=> Sedoheptulose 7-phosphate + D-Glyceraldehyde 3-phosphate. Reaction R01641 (V9K83_05600), as in step 3 of module M00007.
7) Sedoheptulose 7-phosphate + D-Glyceraldehyde 3-phosphate <=> D-Erythrose 4-phosphate + D-Fructose 6-phosphate. Reaction R08575 (tal), as in step 2 of module M00007.
8) D-Erythrose 4-phosphate + D-Xylulose 5-phosphate <=> D-Fructose 6-phosphate + D-Glyceraldehyde 3-phosphate. Reaction R01067 (V9K83_05600), as in step 1 of module M00007.
9) D-Fructose 6-phosphate <=> alpha-D-Glucose 6-phosphate. alpha-D-Glucose 6-phosphate <=> D-Fructose 6-phosphate (R13199, EC 5.3.1.9). Catalysed by glucose-6-phosphate isomerase: pgi (V9K83_05035), pgi (V9K83_25165).
10) alpha-D-Glucose 6-phosphate <=> beta-D-Glucose 6-phosphate (R02739, EC 5.3.1.9). Catalysed by glucose-6-phosphate isomerase: pgi.

Phenylacetate degradation, phenylaxetate => acetyl-CoA/succinyl-CoA (module M00878, partly present):
1) Phenylacetic acid <=> Phenylacetyl-CoA. ATP + Phenylacetic acid + CoA <=> AMP + Diphosphate + Phenylacetyl-CoA (R02539, EC 6.2.1.30). Catalysed by phenylacetate-CoA ligase: paaK (V9K83_01420).
2) Phenylacetyl-CoA <=> 2-(1,2-Epoxy-1,2-dihydrophenyl)acetyl-CoA. Phenylacetyl-CoA + Oxygen + NADPH + H+ <=> 2-(1,2-Epoxy-1,2-dihydrophenyl)acetyl-CoA + H2O + NADP+ (R09838, EC 1.14.13.149). Catalysed by ring-1,2-phenylacetyl-CoA epoxidase subunit PaaA: paaA (V9K83_01410); ring-1,2-phenylacetyl-CoA epoxidase subunit PaaB: paaB (V9K83_01405); ring-1,2-phenylacetyl-CoA epoxidase subunit PaaC: paaC (V9K83_01400); ring-1,2-phenylacetyl-CoA epoxidase subunit PaaD: paaD (V9K83_01395); ring-1,2-phenylacetyl-CoA epoxidase subunit PaaE: paaE (V9K83_01390).
3) 2-(1,2-Epoxy-1,2-dihydrophenyl)acetyl-CoA <=> 2-Oxepin-2(3H)-ylideneacetyl-CoA (R09837, EC 5.3.3.18). Catalysed by 2-(1,2-epoxy-1,2-dihydrophenyl)acetyl-CoA isomerase: V9K83_11075.
4) 2-Oxepin-2(3H)-ylideneacetyl-CoA <=> 3-Oxo-5,6-dehydrosuberyl-CoA semialdehyde. Reaction R09836.
5) 3-Oxo-5,6-dehydrosuberyl-CoA semialdehyde <=> 3-Oxo-5,6-dehydrosuberyl-CoA. Reaction R09820.
6) 3-Oxo-5,6-dehydrosuberyl-CoA <=> 5-Carboxy-2-pentenoyl-CoA. 3-Oxo-5,6-dehydrosuberyl-CoA + CoA <=> 5-Carboxy-2-pentenoyl-CoA + Acetyl-CoA (R09839, EC 2.3.1.223). Catalysed by 2-(1,2-epoxy-1,2-dihydrophenyl)acetyl-CoA isomerase: V9K83_11075.
7) 5-Carboxy-2-pentenoyl-CoA <=> (3S)-3-Hydroxyadipyl-CoA. 5-Carboxy-2-pentenoyl-CoA + H2O <=> (3S)-3-Hydroxyadipyl-CoA (R06942, EC 4.2.1.17). Catalysed by enoyl-CoA hydratase: V9K83_09335.
8) (3S)-3-Hydroxyadipyl-CoA <=> 3-Oxoadipyl-CoA. Reaction R06941.
9) 3-Oxoadipyl-CoA <=> Succinyl-CoA. Reaction R00829.

C4-dicarboxylic acid cycle, NADP - malic enzyme type (module M00172, partly present):
1) Phosphoenolpyruvate <=> Oxaloacetate. Orthophosphate + Oxaloacetate <=> H2O + Phosphoenolpyruvate + CO2 (R00345, EC 4.1.1.31). Catalysed by phosphoenolpyruvate carboxylase: ppc (V9K83_19555).
2) Oxaloacetate <=> (S)-Malate. Reaction R00343.
3) (S)-Malate <=> Pyruvate + CO2. Reaction R00216.
4) Pyruvate <=> Phosphoenolpyruvate. ATP + Pyruvate + Orthophosphate <=> AMP + Phosphoenolpyruvate + Diphosphate (R00206, EC 2.7.9.1). Catalysed by pyruvate, orthophosphate dikinase: ppdK (V9K83_03550), ppdK (V9K83_22670).

Further reactions:
* 3-Hydroxypropionyl-CoA <=> Propenoyl-CoA. 3-Hydroxypropionyl-CoA <=> Propenoyl-CoA + H2O (R03045, EC 4.2.1.17). Catalysed by enoyl-CoA hydratase: V9K83_09335.
* (S)-Methylmalonyl-CoA <=> (R)-Methylmalonyl-CoA. (R)-Methylmalonyl-CoA <=> (S)-Methylmalonyl-CoA (R02765, EC 5.1.99.1). Catalysed by methylmalonyl-CoA/ethylmalonyl-CoA epimerase: mce (V9K83_09705).
* Succinate <=> Fumarate. Quinone + Succinate <=> Hydroquinone + Fumarate (R02164, EC 1.3.5.1). Catalysed by succinate dehydrogenase flavoprotein subunit: V9K83_03800.
* Crotonoyl-CoA <=> (S)-3-Hydroxybutanoyl-CoA. (S)-3-Hydroxybutanoyl-CoA <=> Crotonoyl-CoA + H2O (R03026, EC 4.2.1.17). Catalysed by enoyl-CoA hydratase: V9K83_09335.
* 2-Hydroxy-2,4-pentadienoate <=> 4-Hydroxy-2-oxopentanoate. 2-Hydroxy-2,4-pentadienoate + H2O <=> 4-Hydroxy-2-oxopentanoate (R02601, EC 4.2.1.80). Catalysed by 2-keto-4-pentenoate hydratase: mhpD (V9K83_03315), V9K83_04230.
* 4-Hydroxy-2-oxopentanoate <=> Pyruvate + Acetaldehyde. Acetaldehyde + Pyruvate <=> 4-Hydroxy-2-oxopentanoate (R00750, EC 4.1.3.39). Catalysed by 4-hydroxy 2-oxovalerate aldolase: dmpG (V9K83_03325).
* Acetaldehyde <=> Acetyl-CoA. Acetaldehyde + CoA + NAD+ <=> Acetyl-CoA + NADH + H+ (R00228, EC 1.2.1.10). Catalysed by acetaldehyde dehydrogenase / alcohol dehydrogenase: adhE (V9K83_03565); acetaldehyde dehydrogenase: V9K83_03320.
* Succinate <=> Succinyl-CoA. ATP + Succinate + CoA <=> ADP + Orthophosphate + Succinyl-CoA (R00405, EC 6.2.1.5). Catalysed by succinyl-CoA synthetase alpha subunit: sucD (V9K83_12640); succinyl-CoA synthetase beta subunit: sucC (V9K83_12645).
* (2S)-Ethylmalonyl-CoA <=> (2R)-Ethylmalonyl-CoA (R09979, EC 5.1.99.1). Catalysed by methylmalonyl-CoA/ethylmalonyl-CoA epimerase: mce.
* Oxaloacetate + Acetyl-CoA <=> Citrate. Citrate + CoA <=> Acetyl-CoA + H2O + Oxaloacetate (R00351, EC 2.3.3.1). Catalysed by citrate synthase: V9K83_18720.
* 2-Oxoglutarate <=> L-Glutamate. L-Glutamate + NADP+ + H2O <=> 2-Oxoglutarate + Ammonia + NADPH + H+ (R00248, EC 1.4.1.13, 1.4.1.4). Catalysed by glutamate dehydrogenase (NADP+): gdhA (V9K83_13195); glutamate synthase (NADPH) large chain: gltB (V9K83_24810).
* D-Glyceraldehyde 3-phosphate <=> Glycerone phosphate (R01015, EC 5.3.1.1). Catalysed by triosephosphate isomerase (TIM): tpiA (V9K83_25150).
* D-Fructose 1,6-bisphosphate <=> D-Fructose 6-phosphate. D-Fructose 1,6-bisphosphate + H2O <=> D-Fructose 6-phosphate + Orthophosphate (R00762, EC 3.1.3.11). Catalysed by fructose-1,6-bisphosphatase II: glpX (V9K83_11580).
* 5-Aminopentanoate <=> 5-Oxopentanoate. 5-Aminopentanoate + 2-Oxoglutarate <=> 5-Oxopentanoate + L-Glutamate (R02274, EC 2.6.1.48). Catalysed by 4-aminobutyrate aminotransferase / (S)-3-amino-2-methylpropionate transaminase / 5-aminovalerate transaminase: gabT (V9K83_08365).
* (S)-2-Hydroxyglutarate <=> 2-Oxoglutarate. (S)-2-Hydroxyglutarate + Quinone <=> 2-Oxoglutarate + Hydroquinone (R12217, EC 1.1.5.13). Catalysed by (S)-2-hydroxyglutarate dehydrogenase: lhgO (V9K83_29905).
* Glycine <=> L-Serine. 5,10-Methylenetetrahydrofolate + Glycine + H2O <=> Tetrahydrofolate + L-Serine (R00945, EC 2.1.2.1). Catalysed by glycine hydroxymethyltransferase: V9K83_12525.
* 2-Phospho-D-glycerate <=> Phosphoenolpyruvate. 2-Phospho-D-glycerate <=> Phosphoenolpyruvate + H2O (R00658, EC 4.2.1.11). Catalysed by enolase 1/2/3: eno (V9K83_19695).
* 4-Methylbenzyl alcohol <=> p-Tolualdehyde. 4-Methylbenzyl alcohol + NAD+ <=> p-Tolualdehyde + NADH + H+ (R05282, EC 1.1.1.90). Catalysed by aryl-alcohol dehydrogenase: V9K83_07070.
* 2-Methylbenzyl alcohol <=> 2-Methylbenzaldehyde. 2-Methylbenzyl alcohol + NAD+ <=> 2-Methylbenzaldehyde + NADH + H+ (R05348, EC 1.1.1.90). Catalysed by aryl-alcohol dehydrogenase: V9K83_07070.
* 3-Methylbenzyl alcohol <=> 3-Methylbenzaldehyde. 3-Methylbenzyl alcohol + NAD+ <=> 3-Methylbenzaldehyde + NADH + H+ (R05347, EC 1.1.1.90). Catalysed by aryl-alcohol dehydrogenase: V9K83_07070.
* Acetyl phosphate <=> Acetyl-CoA. Acetyl-CoA + Orthophosphate <=> CoA + Acetyl phosphate (R00230, EC 2.3.1.8). Catalysed by phosphate acetyltransferase: pta (V9K83_09565).
* 5,10-Methylenetetrahydrofolate <=> 5-Methyltetrahydrofolate. 5-Methyltetrahydrofolate + NAD+ <=> 5,10-Methylenetetrahydrofolate + NADH + H+ (R07168, EC 1.5.1.54). Catalysed by methylenetetrahydrofolate reductase (NADH): metF (V9K83_24430).
* (2S)-2-Phospholactate <=> (2S)-Lactyl-2-diphospho-5'-guanosine. (2S)-2-Phospholactate + GTP <=> (2S)-Lactyl-2-diphospho-5'-guanosine + Diphosphate (R09397, EC 2.7.7.68). Catalysed by 2-phospho-L-lactate/phosphoenolpyruvate guanylyltransferase: cofC (V9K83_08780).
* (2S)-Lactyl-2-diphospho-5'-guanosine + 7,8-Didemethyl-8-hydroxy-5-deazariboflavin <=> Coenzyme F420-0. 7,8-Didemethyl-8-hydroxy-5-deazariboflavin + (2S)-Lactyl-2-diphospho-5'-guanosine <=> Coenzyme F420-0 + GMP (R09398, EC 2.7.8.28). Catalysed by LPPG:FO 2-phospho-L-lactate transferase: cofD (V9K83_20085).
* 2-Dehydro-3-deoxy-6-phospho-D-gluconate <=> Pyruvate + D-Glyceraldehyde 3-phosphate. 2-Dehydro-3-deoxy-6-phospho-D-gluconate <=> D-Glyceraldehyde 3-phosphate + Pyruvate (R05605, EC 4.1.2.14). Catalysed by 2-dehydro-3-deoxyphosphogluconate aldolase / (4S)-4-hydroxy-2-oxoglutarate aldolase: eda (V9K83_23440).
* 3-Oxopropanoate <=> Acetyl-CoA. 3-Oxopropanoate + CoA + NAD+ <=> Acetyl-CoA + CO2 + NADH + H+ (R00705, EC 1.2.1.18, 1.2.1.27). Catalysed by malonate-semialdehyde dehydrogenase (acetylating) / methylmalonate-semialdehyde dehydrogenase: V9K83_02320.
* 3-Oxopropanoate <=> Acetyl-CoA. 3-Oxopropanoate + CoA + NADP+ <=> Acetyl-CoA + CO2 + NADPH + H+ (R00706, EC 1.2.1.18). Catalysed by malonate-semialdehyde dehydrogenase (acetylating) / methylmalonate-semialdehyde dehydrogenase: V9K83_02320.
* Catechol <=> cis,cis-Muconate. Catechol + Oxygen <=> cis,cis-Muconate (R00817, EC 1.13.11.1). Catalysed by catechol 1,2-dioxygenase: V9K83_11430.
* Benzyl alcohol <=> Benzaldehyde. Benzyl alcohol + NAD+ <=> Benzaldehyde + NADH + H+ (R01763, EC 1.1.1.90). Catalysed by aryl-alcohol dehydrogenase: V9K83_07070.
* Acetaldehyde <=> Acetate. Acetaldehyde + NAD+ + H2O <=> Acetate + NADH + H+ (R00710, EC 1.2.1.3). Catalysed by aldehyde dehydrogenase (NAD+): V9K83_04135, V9K83_12170.
* Fumarate + Acetoacetate <=> 4-Fumarylacetoacetate. Acetoacetate + Fumarate <=> 4-Fumarylacetoacetate + H2O (R01364, EC 3.7.1.2). Catalysed by fumarylacetoacetase: fahA (V9K83_13605).
* (S)-Malate <=> Glyoxylate. (S)-Malate + CoA <=> Acetyl-CoA + H2O + Glyoxylate (R00472, EC 2.3.3.9). Catalysed by malate synthase: aceB (V9K83_06040).
* Pyruvate <=> Phosphoenolpyruvate. ATP + Pyruvate <=> ADP + Phosphoenolpyruvate (R00200, EC 2.7.1.40). Catalysed by pyruvate kinase: pyk (V9K83_09575), pyk (V9K83_24850).
* Phosphoenolpyruvate <=> Enolpyruvoyl-2-diphospho-5'-guanosine. Phosphoenolpyruvate + GTP <=> Enolpyruvoyl-2-diphospho-5'-guanosine + Diphosphate (R12646, EC 2.7.7.105). Catalysed by 2-phospho-L-lactate/phosphoenolpyruvate guanylyltransferase: cofC.
* Enolpyruvoyl-2-diphospho-5'-guanosine + 7,8-Didemethyl-8-hydroxy-5-deazariboflavin <=> Dehydro coenzyme F420-0. Enolpyruvoyl-2-diphospho-5'-guanosine + 7,8-Didemethyl-8-hydroxy-5-deazariboflavin <=> GMP + Dehydro coenzyme F420-0 (R12648, EC 2.7.8.28). Catalysed by LPPG:FO 2-phospho-L-lactate transferase: cofD.
* Pyruvate <=> Acetyl-CoA. Pyruvate + CoA + NAD+ <=> Acetyl-CoA + CO2 + NADH + H+ (R00209, EC 1.2.1.104). Catalysed by pyruvate dehydrogenase E1 component: aceE (V9K83_23125), aceE (V9K83_24020); dihydrolipoyl dehydrogenase: lpdA (V9K83_24035); pyruvate dehydrogenase E2 component (dihydrolipoyllysine-residue acetyltransferase): sucB (V9K83_24030).
* Pyruvate <=> Acetyl-CoA. Acetyl-CoA + Formate <=> CoA + Pyruvate (R00212, EC 2.3.1.54). Catalysed by formate C-acetyltransferase: pflB (V9K83_03540).
* 4-Methylcatechol <=> 3-Methyl-cis,cis-hexadienedioate. 4-Methylcatechol + Oxygen <=> 3-Methyl-cis,cis-hexadienedioate (R05299, EC 1.13.11.1). Catalysed by catechol 1,2-dioxygenase: V9K83_11430.
* L-Glutamate <=> L-Glutamine. 2 L-Glutamate + NADP+ <=> L-Glutamine + 2-Oxoglutarate + NADPH + H+ (R00114, EC 1.4.1.13). Catalysed by glutamate synthase (NADPH) large chain: gltB.
* 2-Oxoglutarate <=> Succinyl-CoA. 2-Oxoglutarate + CoA + NAD+ <=> Succinyl-CoA + CO2 + NADH + H+ (R08549, EC 1.2.1.105). Catalysed by dihydrolipoyl dehydrogenase: lpdA.
* 4-Aminobutanoate <=> Succinate semialdehyde. 4-Aminobutanoate + 2-Oxoglutarate <=> Succinate semialdehyde + L-Glutamate (R01648, EC 2.6.1.19). Catalysed by 4-aminobutyrate aminotransferase / (S)-3-amino-2-methylpropionate transaminase / 5-aminovalerate transaminase: gabT.
* L-Glutamate <=> L-Glutamyl-tRNA(Glu). tRNA(Glu) + L-Glutamate + ATP <=> L-Glutamyl-tRNA(Glu) + Diphosphate + AMP (R05578, EC 6.1.1.17). Catalysed by glutamyl-tRNA synthetase: gltX (V9K83_08870).
* 5-Aminolevulinate <=> Porphobilinogen. 2 5-Aminolevulinate <=> Porphobilinogen + 2 H2O (R00036, EC 4.2.1.24). Catalysed by porphobilinogen synthase: hemB (V9K83_13945).
* Porphobilinogen <=> Hydroxymethylbilane. 4 Porphobilinogen + H2O <=> Hydroxymethylbilane + 4 Ammonia (R00084, EC 2.5.1.61). Catalysed by hydroxymethylbilane synthase: hemC (V9K83_03670), hemC (V9K83_13990).
* Uroporphyrinogen III <=> Precorrin 2. 2 S-Adenosyl-L-methionine + Uroporphyrinogen III <=> 2 S-Adenosyl-L-homocysteine + Precorrin 2 (R03194, EC 2.1.1.107). Catalysed by uroporphyrin-III C-methyltransferase / precorrin-2 dehydrogenase / sirohydrochlorin ferrochelatase: cobA (V9K83_26860).
* Precorrin 2 <=> Sirohydrochlorin. Precorrin 2 + NAD+ <=> Sirohydrochlorin + NADH + H+ (R03947, EC 1.3.1.76). Catalysed by uroporphyrin-III C-methyltransferase / precorrin-2 dehydrogenase / sirohydrochlorin ferrochelatase: cobA.
* 3-Phospho-D-glycerate <=> 3-Phosphonooxypyruvate. 3-Phospho-D-glycerate + NAD+ <=> 3-Phosphonooxypyruvate + NADH + H+ (R01513, EC 1.1.1.95). Catalysed by D-3-phosphoglycerate dehydrogenase / 2-oxoglutarate reductase: serA (V9K83_08995).
* L-Serine <=> 5,10-Methylenetetrahydromethanopterin. L-Serine + 5,6,7,8-Tetrahydromethanopterin <=> 5,10-Methylenetetrahydromethanopterin + Glycine + H2O (R09099, EC 2.1.2.1). Catalysed by glycine hydroxymethyltransferase: V9K83_12525.
* alpha-D-Glucose 6-phosphate <=> beta-D-Fructose 6-phosphate (R02740, EC 5.3.1.9). Catalysed by glucose-6-phosphate isomerase: pgi.
* Homogentisate <=> 4-Maleylacetoacetate. Homogentisate + Oxygen <=> 4-Maleylacetoacetate (R02519, EC 1.13.11.5). Catalysed by homogentisate 1,2-dioxygenase: hmgA (V9K83_26080).
* 3,4-Dihydroxybenzoate <=> 3-Carboxy-cis,cis-muconate. 3,4-Dihydroxybenzoate + Oxygen <=> 3-Carboxy-cis,cis-muconate (R01631, EC 1.13.11.3). Catalysed by protocatechuate 3,4-dioxygenase, alpha subunit: pcaG (V9K83_04825); protocatechuate 3,4-dioxygenase, beta subunit: pcaH (V9K83_04820).
* Formate <=> CO2. Formate + NAD+ <=> H+ + CO2 + NADH (R00519, EC 1.17.1.9). Catalysed by formate dehydrogenase major subunit: fdh (V9K83_02635).
* Ectoine <=> 5-Hydroxyectoine. Ectoine + 2-Oxoglutarate + Oxygen <=> 5-Hydroxyectoine + Succinate + CO2 (R08050, EC 1.14.11.55). Catalysed by ectoine hydroxylase: thpD (V9K83_25370).
* Ammonia <=> L-Glutamine. ATP + L-Glutamate + Ammonia <=> ADP + Orthophosphate + L-Glutamine (R00253, EC 6.3.1.2). Catalysed by glutamine synthetase: glnA (V9K83_23945).
* 3-Oxoadipate <=> 2-Maleylacetate. 3-Oxoadipate + NAD+ <=> 2-Maleylacetate + NADH + H+ (R02988, EC 1.3.1.32). Catalysed by maleylacetate reductase: V9K83_00380.
* 3-Oxoadipate <=> 2-Maleylacetate. 3-Oxoadipate + NADP+ <=> 2-Maleylacetate + NADPH + H+ (R02989, EC 1.3.1.32). Catalysed by maleylacetate reductase: V9K83_00380.
* D-Glucose 1-phosphate <=> UDP-glucose. UTP + D-Glucose 1-phosphate <=> Diphosphate + UDP-glucose (R00289, EC 2.7.7.9). Catalysed by UTP--glucose-1-phosphate uridylyltransferase: galU (V9K83_19230).
* O-Phospho-L-serine <=> L-Serine. O-Phospho-L-serine + H2O <=> L-Serine + Orthophosphate (R00582, EC 3.1.3.3). Catalysed by phosphoserine phosphatase: serB (V9K83_25655).
* Ethanol <=> Acetaldehyde. Ethanol + NAD+ <=> Acetaldehyde + NADH + H+ (R00754, EC 1.1.1.1). Catalysed by alcohol dehydrogenase: V9K83_00500; acetaldehyde dehydrogenase / alcohol dehydrogenase: adhE.
* alpha-D-Glucose <=> beta-D-Glucose (R01602, EC 5.1.3.3). Catalysed by aldose 1-epimerase: V9K83_22975.
* beta-D-Glucose <=> beta-D-Glucose 6-phosphate. ATP + beta-D-Glucose <=> ADP + beta-D-Glucose 6-phosphate (R01600, EC 2.7.1.2). Catalysed by glucokinase: V9K83_00575.
* alpha-D-Glucose <=> alpha-D-Glucose 6-phosphate. ATP + alpha-D-Glucose <=> ADP + alpha-D-Glucose 6-phosphate (R01786, EC 2.7.1.2). Catalysed by glucokinase: V9K83_00575.
* D-Glucose 1-phosphate <=> alpha-D-Glucose 6-phosphate (R00959, EC 5.4.2.2). Catalysed by phosphoglucomutase: pgm (V9K83_31595).
* Butanal <=> Butanoyl-CoA. Butanal + CoA + NAD+ <=> Butanoyl-CoA + NADH + H+ (R01172, EC 1.2.1.10). Catalysed by acetaldehyde dehydrogenase / alcohol dehydrogenase: adhE; acetaldehyde dehydrogenase: V9K83_03320.
* Butanoyl-CoA <=> Crotonoyl-CoA. Butanoyl-CoA + NADP+ <=> Crotonoyl-CoA + NADPH + H+ (R09738, EC 1.3.1.86). Catalysed by crotonyl-CoA reductase: ccrA (V9K83_05690).
* myo-Inositol <=> 2,4,6/3,5-Pentahydroxycyclohexanone. myo-Inositol + NAD+ <=> 2,4,6/3,5-Pentahydroxycyclohexanone + NADH + H+ (R01183, EC 1.1.1.18). Catalysed by myo-inositol 2-dehydrogenase / D-chiro-inositol 1-dehydrogenase: V9K83_04425.
* 2-Deoxy-5-keto-D-gluconic acid <=> 2-Deoxy-5-keto-D-gluconic acid 6-phosphate. 2-Deoxy-5-keto-D-gluconic acid + ATP <=> 2-Deoxy-5-keto-D-gluconic acid 6-phosphate + ADP (R05661, EC 2.7.1.92). Catalysed by 5-dehydro-2-deoxygluconokinase: iolC (V9K83_02305).
* L-Homoserine <=> O-Phospho-L-homoserine. ATP + L-Homoserine <=> ADP + O-Phospho-L-homoserine (R01771, EC 2.7.1.39). Catalysed by homoserine kinase: thrB (V9K83_09890).
* O-Phospho-L-homoserine <=> L-Threonine. O-Phospho-L-homoserine + H2O <=> L-Threonine + Orthophosphate (R01466, EC 4.2.3.1). Catalysed by threonine synthase: thrC (V9K83_09895), thrC (V9K83_18250).
* L-Rhamnose <=> L-Rhamnulose (R02437, EC 5.3.1.14). Catalysed by L-rhamnose isomerase / sugar isomerase: rhaI (V9K83_02780).
* N-Succinyl-LL-2,6-diaminoheptanedioate <=> LL-2,6-Diaminoheptanedioate. N-Succinyl-LL-2,6-diaminoheptanedioate + H2O <=> Succinate + LL-2,6-Diaminoheptanedioate (R02734, EC 3.5.1.18). Catalysed by succinyl-diaminopimelate desuccinylase: dapE (V9K83_11110).
* LL-2,6-Diaminoheptanedioate <=> meso-2,6-Diaminoheptanedioate (R02735, EC 5.1.1.7). Catalysed by diaminopimelate epimerase: dapF (V9K83_07900).
* meso-2,6-Diaminoheptanedioate <=> L-Lysine. meso-2,6-Diaminoheptanedioate <=> L-Lysine + CO2 (R00451, EC 4.1.1.20). Catalysed by diaminopimelate decarboxylase: V9K83_31035.
* (2E)-5-Methylhexa-2,4-dienoyl-CoA <=> 3-Hydroxy-5-methylhex-4-enoyl-CoA. (2E)-5-Methylhexa-2,4-dienoyl-CoA + H2O <=> 3-Hydroxy-5-methylhex-4-enoyl-CoA (R08093, EC 4.2.1.17). Catalysed by enoyl-CoA hydratase: V9K83_09335.
* 2-Chloromaleylacetate <=> 2-Maleylacetate. 2-Chloromaleylacetate + NADH <=> 2-Maleylacetate + NAD+ + Cl- (R05355, EC 1.3.1.32). Catalysed by maleylacetate reductase: V9K83_00380.
* O-Phospho-L-serine <=> 3-Phosphonooxypyruvate. O-Phospho-L-serine + 2-Oxoglutarate <=> 3-Phosphonooxypyruvate + L-Glutamate (R04173, EC 2.6.1.52). Catalysed by phosphoserine aminotransferase: serC (V9K83_18610).
* 2,3,4,5-Tetrahydrodipicolinate <=> (2S,4S)-4-Hydroxy-2,3,4,5-tetrahydrodipicolinate. 2,3,4,5-Tetrahydrodipicolinate + NAD+ + H2O <=> (2S,4S)-4-Hydroxy-2,3,4,5-tetrahydrodipicolinate + NADH + H+ (R04198, EC 1.17.1.8). Catalysed by 4-hydroxy-tetrahydrodipicolinate reductase: dapB (V9K83_08140).
* 2,3,4,5-Tetrahydrodipicolinate <=> (2S,4S)-4-Hydroxy-2,3,4,5-tetrahydrodipicolinate. 2,3,4,5-Tetrahydrodipicolinate + NADP+ + H2O <=> (2S,4S)-4-Hydroxy-2,3,4,5-tetrahydrodipicolinate + NADPH + H+ (R04199, EC 1.17.1.8). Catalysed by 4-hydroxy-tetrahydrodipicolinate reductase: dapB.
* Protoanemonin <=> cis-Acetylacrylate. Protoanemonin + H2O <=> cis-Acetylacrylate (R05510, EC 3.1.1.45). Catalysed by carboxymethylenebutenolidase: V9K83_29615.
* 2-Bromomaleylacetate <=> 2-Maleylacetate. 2-Bromomaleylacetate + NADH + H+ <=> 2-Maleylacetate + NAD+ + Bromide (R07781, EC 1.3.1.32). Catalysed by maleylacetate reductase: V9K83_00380.
* 2,3,4,5-Tetrahydrodipicolinate <=> N-Succinyl-2-L-amino-6-oxoheptanedioate. Succinyl-CoA + 2,3,4,5-Tetrahydrodipicolinate + H2O <=> CoA + N-Succinyl-2-L-amino-6-oxoheptanedioate (R04365, EC 2.3.1.117). Catalysed by 2,3,4,5-tetrahydropyridine-2,6-dicarboxylate N-succinyltransferase: dapD (V9K83_25265).
* cis-4-Carboxymethylenebut-2-en-4-olide <=> 2-Maleylacetate. cis-4-Carboxymethylenebut-2-en-4-olide + H2O <=> 2-Maleylacetate (R03893, EC 3.1.1.45). Catalysed by carboxymethylenebutenolidase: V9K83_29615.
* Chloroacetaldehyde <=> Chloroacetic acid. Chloroacetaldehyde + NAD+ + H2O <=> Chloroacetic acid + NADH + H+ (R05286, EC 1.2.1.3). Catalysed by aldehyde dehydrogenase (NAD+): V9K83_04135, V9K83_12170.
* trans-3-Chloro-2-propene-1-ol <=> trans-3-Chloroallyl aldehyde. trans-3-Chloro-2-propene-1-ol + NAD+ <=> trans-3-Chloroallyl aldehyde + NADH + H+ (R05233, EC 1.1.1.1). Catalysed by alcohol dehydrogenase: V9K83_00500; acetaldehyde dehydrogenase / alcohol dehydrogenase: adhE.
* trans-3-Chloroallyl aldehyde <=> trans-3-Chloroacrylic acid. trans-3-Chloroallyl aldehyde + H2O <=> trans-3-Chloroacrylic acid + 2 H+ (R05237, EC 1.2.1.3). Catalysed by aldehyde dehydrogenase (NAD+): V9K83_04135, V9K83_12170.
* cis-3-Chloro-2-propene-1-ol <=> cis-3-Chloroallyl aldehyde. cis-3-Chloro-2-propene-1-ol + NAD+ <=> cis-3-Chloroallyl aldehyde + NADH + H+ (R05234, EC 1.1.1.1). Catalysed by alcohol dehydrogenase: V9K83_00500; acetaldehyde dehydrogenase / alcohol dehydrogenase: adhE.
* cis-3-Chloroallyl aldehyde <=> cis-3-Chloroacrylic acid. cis-3-Chloroallyl aldehyde + H2O <=> cis-3-Chloroacrylic acid + 2 H+ (R05238, EC 1.2.1.3). Catalysed by aldehyde dehydrogenase (NAD+): V9K83_04135, V9K83_12170.
* 4-Chlorocatechol <=> 3-Chloro-cis,cis-muconate. 4-Chlorocatechol + Oxygen <=> 3-Chloro-cis,cis-muconate (R04258, EC 1.13.11.1). Catalysed by catechol 1,2-dioxygenase: V9K83_11430.
* cis-2-Chloro-4-carboxymethylenebut-2-en-1,4-olide <=> 2-Chloromaleylacetate. cis-2-Chloro-4-carboxymethylenebut-2-en-1,4-olide + H2O <=> 2-Chloromaleylacetate (R05511, EC 3.1.1.45). Catalysed by carboxymethylenebutenolidase: V9K83_29615.
* trans-4-Carboxymethylenebut-2-en-4-olide <=> 2-Maleylacetate. trans-4-Carboxymethylenebut-2-en-4-olide + H2O <=> 2-Maleylacetate (R06838, EC 3.1.1.45). Catalysed by carboxymethylenebutenolidase: V9K83_29615.
* Phenanthrene-3,4-diol <=> 2-Hydroxy-2H-benzo[h]chromene-2-carboxylate. Phenanthrene-3,4-diol + Oxygen <=> 2-Hydroxy-2H-benzo[h]chromene-2-carboxylate (R05650, EC 1.13.11.-). Catalysed by extradiol dioxygenase: V9K83_03255.
* 2,5-Dichloro-carboxymethylenebut-2-en-4-olide <=> 2,5-Dichloro-4-oxohex-2-enedioate. 2,5-Dichloro-carboxymethylenebut-2-en-4-olide + H2O <=> 2,5-Dichloro-4-oxohex-2-enedioate (R06835, EC 3.1.1.45). Catalysed by carboxymethylenebutenolidase: V9K83_29615.
* 2,5-Dichloro-4-oxohex-2-enedioate <=> 2-Chloro-3-oxoadipate. 2,5-Dichloro-4-oxohex-2-enedioate + 2 NADH + 2 H+ <=> 2-Chloro-3-oxoadipate + Hydrochloric acid + 2 NAD+ (R06848, EC 1.3.1.32). Catalysed by maleylacetate reductase: V9K83_00380.
* 1-Hydroxymethylnaphthalene <=> 1-Naphthaldehyde. 1-Hydroxymethylnaphthalene + NAD+ <=> 1-Naphthaldehyde + NADH + H+ (R06917, EC 1.1.1.1). Catalysed by alcohol dehydrogenase: V9K83_00500; acetaldehyde dehydrogenase / alcohol dehydrogenase: adhE.
* (2-Naphthyl)methanol <=> 2-Naphthaldehyde. (2-Naphthyl)methanol + NAD+ <=> 2-Naphthaldehyde + NADH + H+ (R06927, EC 1.1.1.1). Catalysed by alcohol dehydrogenase: V9K83_00500; acetaldehyde dehydrogenase / alcohol dehydrogenase: adhE.
* 3-Fluorocatechol <=> 2-Fluoro-cis,cis-muconate. 3-Fluorocatechol + Oxygen <=> 2-Fluoro-cis,cis-muconate (R08114, EC 1.13.11.1). Catalysed by catechol 1,2-dioxygenase: V9K83_11430.
* 5-Fluoromuconolactone <=> 2-Maleylacetate. 5-Fluoromuconolactone + H2O <=> 2-Maleylacetate + Hydrofluoric acid (R08120, EC 3.1.1.45). Catalysed by carboxymethylenebutenolidase: V9K83_29615.
* 4-Fluorocatechol <=> 3-Fluoro-cis,cis-muconate. 4-Fluorocatechol + Oxygen <=> 3-Fluoro-cis,cis-muconate (R08115, EC 1.13.11.1). Catalysed by catechol 1,2-dioxygenase: V9K83_11430.
* 4-Fluoromuconolactone <=> 2-Maleylacetate. 4-Fluoromuconolactone + H2O <=> 2-Maleylacetate + Hydrofluoric acid (R08121, EC 3.1.1.45). Catalysed by carboxymethylenebutenolidase: V9K83_29615.
* Tetrachlorocatechol <=> Tetrachloro-cis,cis-muconate. Tetrachlorocatechol + Oxygen <=> Tetrachloro-cis,cis-muconate (R09134, EC 1.13.11.1). Catalysed by catechol 1,2-dioxygenase: V9K83_11430.
* 2,3,5-Trichlorodienelactone <=> 2,3,5-Trichloromaleylacetate. 2,3,5-Trichlorodienelactone + H2O <=> 2,3,5-Trichloromaleylacetate (R09136, EC 3.1.1.45). Catalysed by carboxymethylenebutenolidase: V9K83_29615.
* 2,3,5-Trichloromaleylacetate <=> 2,4-Dichloro-3-oxoadipate. 2,3,5-Trichloromaleylacetate + 2 NADH + 2 H+ <=> 2,4-Dichloro-3-oxoadipate + 2 NAD+ + Hydrochloric acid (R09137, EC 1.3.1.32). Catalysed by maleylacetate reductase: V9K83_00380.
* 2,3,5-Trichloromaleylacetate <=> 2,4-Dichloro-3-oxoadipate. 2,3,5-Trichloromaleylacetate + 2 NADPH + 2 H+ <=> 2,4-Dichloro-3-oxoadipate + 2 NADP+ + Hydrochloric acid (R09138, EC 1.3.1.32). Catalysed by maleylacetate reductase: V9K83_00380.
* 3-Chloro-2-methyldienelactone <=> 3-Chloro-2-methylmaleylacetate. 3-Chloro-2-methyldienelactone + H2O <=> 3-Chloro-2-methylmaleylacetate (R09220, EC 3.1.1.45). Catalysed by carboxymethylenebutenolidase: V9K83_29615.
* 2-Chloro-5-methyl-cis-dienelactone <=> 2-Chloro-5-methylmaleylacetate. 2-Chloro-5-methyl-cis-dienelactone + H2O <=> 2-Chloro-5-methylmaleylacetate (R09222, EC 3.1.1.45). Catalysed by carboxymethylenebutenolidase: V9K83_29615.
* 2-Chloro-5-methylmaleylacetate <=> 5-Methylmaleylacetate. 2-Chloro-5-methylmaleylacetate + NADH + H+ <=> 5-Methylmaleylacetate + NAD+ + Hydrochloric acid (R09223, EC 1.3.1.32). Catalysed by maleylacetate reductase: V9K83_00380.
* 5-Methylmaleylacetate <=> 2-Methyl-3-oxoadipate. 5-Methylmaleylacetate + NADH + H+ <=> 2-Methyl-3-oxoadipate + NAD+ (R09224, EC 1.3.1.32). Catalysed by maleylacetate reductase: V9K83_00380.
* 1D-chiro-Inositol <=> 1-Keto-D-chiro-inositol. 1D-chiro-Inositol + NAD+ <=> 1-Keto-D-chiro-inositol + NADH + H+ (R09951, EC 1.1.1.369). Catalysed by myo-inositol 2-dehydrogenase / D-chiro-inositol 1-dehydrogenase: V9K83_04425.

Modules complete in this genome:
* Ectoine biosynthesis, aspartate => ectoine (M00033)
* Pentose phosphate pathway, oxidative phase, glucose-6P => ribulose-5P (M00006)
* Pentose phosphate pathway, non-oxidative phase, fructose-6P => ribose-5P (M00007)
* Assimilatory sulfate reduction, sulfate => H2S (M00176)
* Trans-cinnamate degradation, trans-cinnamate => acetyl-CoA (M00545)
* Dissimilatory nitrate reduction, nitrate => ammonia (M00530)
* Phosphate acetyltransferase-acetate kinase pathway, acetyl-CoA => acetate (M00579)
